Fructose and mannose metabolism in Staphylococcus aureus subsp aureus WW2703 97
Subsystem of AGORA2 Staphylococcus aureus subsp aureus WW2703 97, a genome-scale metabolic model of Staphylococcus aureus subsp aureus WW2703 97, version 2.01. It holds 5 reactions and 5 genes.

1. D-Fructose 1-Phosphate D-Glyceraldehyde-3-Phosphate-Lyase (FBA2), EC 4.1.2.13
   D-Fructose 1-phosphate ⇌ Dihydroxyacetone phosphate + D-Glyceraldehyde  (cytosol)
   Genes: SAYG_RS16195

2. Hexokinase (D-Mannose:ATP) (HEX4), EC 2.7.1.1, 2.7.1.7
   ATP + D-Mannose → ADP + proton + D-Mannose 6-phosphate  (cytosol)

3. Mannose-6-Phosphate Isomerase (MAN6PI), EC 5.3.1.8
   D-Mannose 6-phosphate ⇌ D-Fructose 6-phosphate  (cytosol)
   Genes: SAYG_RS18675 or SAYG_RS16285

4. mannitol-1-phosphate 5-dehydrogenase (M1PD), EC 1.1.1.17
   D-Mannitol 1-phosphate + Nicotinamide adenine dinucleotide ⇌ D-Fructose 6-phosphate + proton + Nicotinamide adenine dinucleotide - reduced  (cytosol)
   Genes: SAYG_RS16340

5. Hexokinase (D-Fructose:ATP) (HEX7), EC 2.7.1.1, 2.7.1.4
   ATP + D-Fructose → ADP + D-Fructose 6-phosphate + proton  (cytosol)
   Genes: SAYG_RS15750